Pathway: Metabolic pathways - Nanorana parkeri (Xizang Plateau frog) (part 11 of 14)
KEGG pathway npr01100
Organism: Nanorana parkeri (Xizang Plateau frog) (Eukaryotes > Animals > Amphibians > Anura)
Derived from the reference map by orthology, which does not show that the pathway is active here.

Further reactions
  Ethanolamine phosphate <=> Acetaldehyde. Ethanolamine phosphate + H2O <=> Acetaldehyde + Ammonia + Orthophosphate (R00748, EC 4.2.3.2). Catalysed by ethanolamine-phosphate phospho-lyase: ETNPPL (108798298).
  Sphinganine <=> Dihydroceramide. Dihydroceramide + H2O <=> Fatty acid + Sphinganine (R06518, EC 3.5.1.23). Catalysed by dihydroceramidase: ACER3 (108798049); acid ceramidase: ASAH1; neutral ceramidase: 108794024, 108796882.
  Sphinganine <=> Sphinganine 1-phosphate. Sphinganine 1-phosphate + H2O <=> Sphinganine + Orthophosphate (R06520, EC 3.1.3.4). Catalysed by phospholipid phosphatase: PLPP3, PLPP2, 108791487, PLPP1; sphingosine-1-phosphate phosphatase 1: SGPP1 (108786892); sphingosine-1-phosphate phosphotase 2: SGPP2 (108796930).
  Phytosphingosine <=> Phytoceramide. Phytoceramide + H2O <=> Fatty acid + Phytosphingosine (R06528, EC 3.5.1.23). Catalysed by acid ceramidase: ASAH1; neutral ceramidase: 108794024, 108796882.
  N-Acylsphingosine <=> Ceramide 1-phosphate. ATP + N-Acylsphingosine <=> ADP + Ceramide 1-phosphate (R01495, EC 2.7.1.138). Catalysed by ceramide kinase: CERK (108784942), 108791351.
  N-Acylsphingosine <=> Sphingosine. Acyl-CoA + Sphingosine <=> CoA + N-Acylsphingosine (R01496, EC 2.3.1.291, 2.3.1.297, 2.3.1.298, 2.3.1.299). Catalysed by sphingoid base N-stearoyltransferase: CERS1; sphingoid base N-palmitoyltransferase: CERS5, CERS6; very-long-chain ceramide synthase: CERS2, 108792262; very-long-chain ceramide synthase / ultra-long-chain ceramide synthase: CERS3.
  Sphingosine <=> Psychosine. UDP-alpha-D-galactose + Sphingosine <=> UDP + Psychosine (R01928, EC 2.4.1.47). Catalysed by ceramide galactosyltransferase: UGT8.
  Sphingosine <=> Sphingosine 1-phosphate. Sphingosine 1-phosphate + H2O <=> Sphingosine + Orthophosphate (R06521, EC 3.1.3.4). Catalysed by phospholipid phosphatase: PLPP3, PLPP2, 108791487, PLPP1; sphingosine-1-phosphate phosphatase 1: SGPP1; sphingosine-1-phosphate phosphotase 2: SGPP2.
  Sphingosine <=> Psychosine. Psychosine + H2O <=> D-Galactose + Sphingosine (R13179, EC 3.2.1.46). Catalysed by galactosylceramidase: GALC (108792556).
  N-Acylsphingosine <=> Glucosylceramide. Glucosylceramide + H2O <=> D-Glucose + N-Acylsphingosine (R01498, EC 3.2.1.45). Catalysed by glucosylceramidase: GBA1 (108794228).
  N-Acylsphingosine <=> Sphingomyelin. Sphingomyelin + H2O <=> N-Acylsphingosine + Choline phosphate (R02541, EC 3.1.4.12). Catalysed by sphingomyelin phosphodiesterase: SMPD1 (108799754); sphingomyelin phosphodiesterase 3: SMPD3 (108795172); sphingomyelin phosphodiesterase 4: SMPD4 (108800766); ectonucleotide pyrophosphatase/phosphodiesterase family member 7: 108792311, ENPP7 (108796846).
  N-Acylsphingosine <=> Galactosylceramide. Galactosylceramide + H2O <=> D-Galactose + N-Acylsphingosine (R03617, EC 3.2.1.46). Catalysed by galactosylceramidase: GALC.
  Galactosylceramide <=> GM4. Galactosylceramide + N-Acetylneuraminate <=> GM4 + H2O (R04018, EC 3.2.1.18). Catalysed by sialidase-1: NEU1 (108793739); sialidase-2/3/4: 108784426, 108784437, 108790141, NEU3 (108802640).
  Galactosylceramide <=> Sulfatide. Sulfatide + H2O <=> Galactosylceramide + Sulfate (R04856, EC 3.1.6.8). Catalysed by arylsulfatase A: ARSA (108793466).
  N-Acylsphingosine <=> Ceramide 1-phosphate. Ceramide 1-phosphate + H2O <=> N-Acylsphingosine + Orthophosphate (R06522, EC 3.1.3.4). Catalysed by phospholipid phosphatase: PLPP3, PLPP2, 108791487, PLPP1; sphingosine-1-phosphate phosphatase 1: SGPP1; sphingosine-1-phosphate phosphotase 2: SGPP2.
  N-Acylsphingosine <=> Sphingomyelin. N-Acylsphingosine + Phosphatidylcholine <=> Sphingomyelin + 1,2-Diacyl-sn-glycerol (R08969, EC 2.7.8.27). Catalysed by sphingomyelin synthase / ceramide phosphoethanolamine synthase / phosphatidylethanolamine phospholipase C: SGMS2 (108785425), SGMS1 (108794033).
  S-(Hydroxymethyl)glutathione <=> S-Formylglutathione. S-(Hydroxymethyl)glutathione + NAD+ <=> S-Formylglutathione + NADH + H+ (R06983, EC 1.1.1.284). Catalysed by S-(hydroxymethyl)glutathione dehydrogenase / alcohol dehydrogenase: 108795102.
  S-Formylglutathione <=> Formate. S-Formylglutathione + H2O <=> Formate + Glutathione (R00527, EC 3.1.2.12). Catalysed by S-formylglutathione hydrolase: ESD (108797782).
  (GlcNAc)2 (Man)5 (Asn)1 <=> (GlcNAc)3 (Man)5 (Asn)1. UDP-N-acetyl-D-glucosamine + G00012 <=> UDP + G00013 (R05983, EC 2.4.1.101). Catalysed by alpha-1,3-mannosyl-glycoprotein beta-1,2-N-acetylglucosaminyltransferase: MGAT1 (108793226).
  (GalNAc)2 (GlcA)1 (S)2 <=> DWA-2. G12336 + H2O <=> DWA-2 + N-Acetylgalactosamine 4-sulfate (R07825, EC 3.2.1.35). Catalysed by hyaluronoglucosaminidase: 108788019, 108800585, 108800589, 108800591, 108800592.
  Molybdoenzyme molybdenum cofactor <=> Thio-molybdenum cofactor. Molybdoenzyme molybdenum cofactor + L-Cysteine + Reduced acceptor + H+ <=> Thio-molybdenum cofactor + L-Alanine + H2O + Acceptor (R11583, EC 2.8.1.9). Catalysed by molybdenum cofactor sulfurtransferase: MOCOS (108790410).
  Dopamine <=> 3,4-Dihydroxyphenylacetaldehyde. Dopamine + H2O + Oxygen <=> 3,4-Dihydroxyphenylacetaldehyde + Ammonia + Hydrogen peroxide (R04300, EC 1.4.3.21, 1.4.3.4). Catalysed by monoamine oxidase: 108794708, 108800634; primary-amine oxidase: 108793520.
  Dopamine <=> 3-Methoxytyramine. S-Adenosyl-L-methionine + Dopamine <=> S-Adenosyl-L-homocysteine + 3-Methoxytyramine (R04301, EC 2.1.1.6). Catalysed by catechol O-methyltransferase: 108785371, 108787406, 108787428, 108787429, 108787430, 108788258, 108804104.
  3-Methoxytyramine <=> 3-Methoxy-4-hydroxyphenylacetaldehyde. 3-Methoxytyramine + H2O + Oxygen <=> 3-Methoxy-4-hydroxyphenylacetaldehyde + Hydrogen peroxide + Ammonia (R04890, EC 1.4.3.4). Catalysed by monoamine oxidase: 108794708, 108800634.
  Homovanillate <=> 3,4-Dihydroxyphenylacetate. S-Adenosyl-L-methionine + 3,4-Dihydroxyphenylacetate <=> S-Adenosyl-L-homocysteine + Homovanillate (R03304, EC 2.1.1.6). Catalysed by catechol O-methyltransferase: 108785371, 108787406, 108787428, 108787429, 108787430, 108788258, 108804104.
  gamma-L-Glutamyl-L-cysteine <=> 5-Oxoproline + L-Cysteine (R02743, EC 4.3.2.9). Catalysed by gamma-glutamylcyclotransferase: GGCT (108791133).
  5-Oxoproline <=> L-Glutamate. ATP + 5-Oxoproline + 2 H2O <=> ADP + Orthophosphate + L-Glutamate (R00251, EC 3.5.2.9). Catalysed by 5-oxoprolinase (ATP-hydrolysing): OPLAH (108801344).
  Propanoate <=> Propanoyl-CoA. ATP + Propanoate + CoA <=> AMP + Diphosphate + Propanoyl-CoA (R00925, EC 6.2.1.1, 6.2.1.17). Catalysed by acetyl-CoA synthetase: 108784949, ACSS2, ACSS1; propionyl-CoA synthetase: ACSS3 (108784186).
  D-Tagatose 6-phosphate <=> D-Tagatose 1,6-bisphosphate. D-Tagatose 6-phosphate + ATP <=> D-Tagatose 1,6-bisphosphate + ADP (R03236, EC 2.7.1.11). Catalysed by 6-phosphofructokinase 1: PFKL, PFKM, PFKP.
  D-Tagatose 6-phosphate <=> D-Tagatose 1,6-bisphosphate. CTP + D-Tagatose 6-phosphate <=> CDP + D-Tagatose 1,6-bisphosphate (R03237, EC 2.7.1.11). Catalysed by 6-phosphofructokinase 1: PFKL, PFKM, PFKP.
  D-Tagatose 6-phosphate <=> D-Tagatose 1,6-bisphosphate. UTP + D-Tagatose 6-phosphate <=> UDP + D-Tagatose 1,6-bisphosphate (R03238, EC 2.7.1.11). Catalysed by 6-phosphofructokinase 1: PFKL, PFKM, PFKP.
  D-Tagatose 6-phosphate <=> D-Tagatose 1,6-bisphosphate. ITP + D-Tagatose 6-phosphate <=> IDP + D-Tagatose 1,6-bisphosphate (R03239, EC 2.7.1.11). Catalysed by 6-phosphofructokinase 1: PFKL, PFKM, PFKP.
  D-myo-Inositol 1,4,5-trisphosphate <=> 1D-myo-Inositol 1,4-bisphosphate. D-myo-Inositol 1,4,5-trisphosphate + H2O <=> 1D-myo-Inositol 1,4-bisphosphate + Orthophosphate (R03394, EC 3.1.3.56). Catalysed by inositol polyphosphate 5-phosphatase INPP5A: INPP5A; inositol polyphosphate 5-phosphatase INPP5J/K: INPP5J, INPP5K.
  1D-myo-Inositol 1,4-bisphosphate <=> myo-Inositol 4-phosphate. 1D-myo-Inositol 1,4-bisphosphate + H2O <=> myo-Inositol 4-phosphate + Orthophosphate (R03393, EC 3.1.3.57). Catalysed by inositol polyphosphate 1-phosphatase: 108786717, INPP1.
  myo-Inositol 4-phosphate <=> myo-Inositol. myo-Inositol 4-phosphate + H2O <=> myo-Inositol + Orthophosphate (R01186, EC 3.1.3.25). Catalysed by myo-inositol-1(or 4)-monophosphatase: IMPA2, IMPA1.
  D-myo-Inositol 1,4,5-trisphosphate <=> 1D-myo-Inositol 1,3,4,5-tetrakisphosphate. 1D-myo-Inositol 1,3,4,5-tetrakisphosphate + H2O <=> D-myo-Inositol 1,4,5-trisphosphate + Orthophosphate (R03434, EC 3.1.3.62). Catalysed by multiple inositol-polyphosphate phosphatase / 2,3-bisphosphoglycerate 3-phosphatase: MINPP1.
  1D-myo-Inositol 1,3,4,5-tetrakisphosphate <=> 1D-myo-Inositol 1,3,4-trisphosphate. ATP + 1D-myo-Inositol 1,3,4-trisphosphate <=> ADP + 1D-myo-Inositol 1,3,4,5-tetrakisphosphate (R03428, EC 2.7.1.159). Catalysed by inositol-1,3,4-trisphosphate 5/6-kinase / inositol-tetrakisphosphate 1-kinase: ITPK1, 108804962.
  D-myo-Inositol 1,4,5-trisphosphate <=> 1D-myo-Inositol 1,4,5,6-tetrakisphosphate. ATP + D-myo-Inositol 1,4,5-trisphosphate <=> ADP + 1D-myo-Inositol 1,4,5,6-tetrakisphosphate (R05800, EC 2.7.1.151). Catalysed by inositol-polyphosphate multikinase: IPMK.
  1D-myo-Inositol 1,4,5,6-tetrakisphosphate <=> 1D-myo-Inositol 1,3,4,5,6-pentakisphosphate. ATP + 1D-myo-Inositol 1,4,5,6-tetrakisphosphate <=> ADP + 1D-myo-Inositol 1,3,4,5,6-pentakisphosphate (R05801, EC 2.7.1.151). Catalysed by inositol-polyphosphate multikinase: IPMK.
  Putrescine <=> 4-Aminobutyraldehyde. Putrescine + Oxygen + H2O <=> 4-Aminobutyraldehyde + Ammonia + Hydrogen peroxide (R01151, EC 1.4.3.22). Catalysed by diamine oxidase: AOC1.
  4-Aminobutyraldehyde <=> 4-Aminobutanoate. 4-Aminobutyraldehyde + NADP+ + H2O <=> 4-Aminobutanoate + NADPH + H+ (R01986, EC 1.2.1.3). Catalysed by aldehyde dehydrogenase (NAD+): ALDH2, ALDH3A2, ALDH1B1, ALDH16A1; aldehyde dehydrogenase family 9 member A1: ALDH9A1; aldehyde dehydrogenase family 7 member A1: ALDH7A1.
  4-Aminobutyraldehyde <=> 4-Aminobutanoate. 4-Aminobutyraldehyde + NAD+ + H2O <=> 4-Aminobutanoate + NADH + H+ (R02549, EC 1.2.1.3). Catalysed by aldehyde dehydrogenase (NAD+): ALDH2, ALDH3A2, ALDH1B1, ALDH16A1; aldehyde dehydrogenase family 9 member A1: ALDH9A1; aldehyde dehydrogenase family 7 member A1: ALDH7A1.
  N-Methylputrescine <=> 1-Methylpyrrolinium. N-Methylputrescine + Oxygen + H+ <=> 1-Methylpyrrolinium + Hydrogen peroxide + Ammonia (R04027, EC 1.4.3.21). Catalysed by primary-amine oxidase: 108793520.
  Putrescine <=> N-Acetylputrescine. Acetyl-CoA + Putrescine <=> CoA + N-Acetylputrescine (R01154, EC 2.3.1.57). Catalysed by diamine N-acetyltransferase: SAT1 (108798991), SATL1 (108800911), 108803148.
  Spermidine <=> Spermine. S-Adenosylmethioninamine + Spermidine <=> 5'-Methylthioadenosine + Spermine (R02869, EC 2.5.1.22). Catalysed by spermine synthase: SMS (108791842).
  5-Hydroxy-L-tryptophan <=> 5-Hydroxy-N-formylkynurenine. 5-Hydroxy-L-tryptophan + Oxygen <=> 5-Hydroxy-N-formylkynurenine (R02702, EC 1.13.11.52). Catalysed by indoleamine 2,3-dioxygenase: IDO2.
  5-Hydroxy-N-formylkynurenine <=> 5-Hydroxykynurenine. 5-Hydroxy-N-formylkynurenine + H2O <=> 5-Hydroxykynurenine + Formate (R04911, EC 3.5.1.9). Catalysed by arylformamidase: AFMID.
  L-Noradrenaline <=> 3,4-Dihydroxymandelaldehyde. L-Noradrenaline + H2O + Oxygen <=> 3,4-Dihydroxymandelaldehyde + Ammonia + Hydrogen peroxide (R02532, EC 1.4.3.4). Catalysed by monoamine oxidase: 108794708, 108800634.
  3,4-Dihydroxymandelaldehyde <=> L-Adrenaline. L-Adrenaline + H2O + Oxygen <=> 3,4-Dihydroxymandelaldehyde + Methylamine + Hydrogen peroxide (R02919, EC 1.4.3.4). Catalysed by monoamine oxidase: 108794708, 108800634.
  L-Adrenaline <=> L-Metanephrine. S-Adenosyl-L-methionine + L-Adrenaline <=> S-Adenosyl-L-homocysteine + L-Metanephrine (R02920, EC 2.1.1.6). Catalysed by catechol O-methyltransferase: 108785371, 108787406, 108787428, 108787429, 108787430, 108788258, 108804104.
  L-Metanephrine <=> 3-Methoxy-4-hydroxyphenylglycolaldehyde. L-Metanephrine + H2O + Oxygen <=> 3-Methoxy-4-hydroxyphenylglycolaldehyde + Hydrogen peroxide + Methylamine (R04894, EC 1.4.3.4). Catalysed by monoamine oxidase: 108794708, 108800634.
  3,4-Dihydroxymandelaldehyde <=> 3,4-Dihydroxyphenylethyleneglycol. 3,4-Dihydroxyphenylethyleneglycol + NAD+ <=> 3,4-Dihydroxymandelaldehyde + NADH + H+ (R04880, EC 1.1.1.1). Catalysed by S-(hydroxymethyl)glutathione dehydrogenase / alcohol dehydrogenase: 108795102; alcohol dehydrogenase 1/7: 108793362; alcohol dehydrogenase 4: 108795108.
  3,4-Dihydroxyphenylethyleneglycol <=> 3-Methoxy-4-hydroxyphenylethyleneglycol. S-Adenosyl-L-methionine + 3,4-Dihydroxyphenylethyleneglycol <=> S-Adenosyl-L-homocysteine + 3-Methoxy-4-hydroxyphenylethyleneglycol (R04881, EC 2.1.1.6). Catalysed by catechol O-methyltransferase: 108785371, 108787406, 108787428, 108787429, 108787430, 108788258, 108804104.
  3,4-Dihydroxymandelate <=> 3-Methoxy-4-hydroxymandelate. S-Adenosyl-L-methionine + 3,4-Dihydroxymandelate <=> S-Adenosyl-L-homocysteine + 3-Methoxy-4-hydroxymandelate (R04887, EC 2.1.1.6). Catalysed by catechol O-methyltransferase: 108785371, 108787406, 108787428, 108787429, 108787430, 108788258, 108804104.
  L-Noradrenaline <=> L-Normetanephrine. S-Adenosyl-L-methionine + L-Noradrenaline <=> S-Adenosyl-L-homocysteine + L-Normetanephrine (R02534, EC 2.1.1.6). Catalysed by catechol O-methyltransferase: 108785371, 108787406, 108787428, 108787429, 108787430, 108788258, 108804104.
  L-Normetanephrine <=> 3-Methoxy-4-hydroxyphenylglycolaldehyde. L-Normetanephrine + H2O + Oxygen <=> 3-Methoxy-4-hydroxyphenylglycolaldehyde + Ammonia + Hydrogen peroxide (R04893, EC 1.4.3.4). Catalysed by monoamine oxidase: 108794708, 108800634.
  L-Glutamate 5-semialdehyde <=> L-Glutamate. L-Glutamate 5-semialdehyde + NAD+ + H2O <=> L-Glutamate + NADH + H+ (R00245, EC 1.2.1.88). Catalysed by 1-pyrroline-5-carboxylate dehydrogenase: ALDH4A1.
  3'-Phosphoadenylyl sulfate <=> Adenylyl sulfate. 3'-Phosphoadenylyl sulfate + H2O <=> Adenylyl sulfate + Orthophosphate (R00508, EC 3.1.3.7). Catalysed by 3'(2'), 5'-bisphosphate nucleotidase: BPNT1 (108800217); Golgi-resident PAP phosphatase: BPNT2 (108800347).
  D-Galactose <=> Galactitol. D-Galactose + NADH + H+ <=> Galactitol + NAD+ (R01093, EC 1.1.1.21). Catalysed by aldehyde reductase: AKR1B1.
  D-Galactose <=> Galactitol. D-Galactose + NADPH + H+ <=> Galactitol + NADP+ (R01095, EC 1.1.1.21). Catalysed by aldehyde reductase: AKR1B1.
  UDP-alpha-D-galactose <=> Lactose. UDP-alpha-D-galactose + D-Glucose <=> UDP + Lactose (R00503, EC 2.4.1.22). Catalysed by beta-1,4-galactosyltransferase 1: 108788802, 108792261; beta-1,4-galactosyltransferase 2: 108802209.
  Lactose <=> alpha-D-Glucose + D-Galactose. Lactose + H2O <=> alpha-D-Glucose + D-Galactose (R01678, EC 3.2.1.23). Catalysed by beta-galactosidase: GLB1.
  Raffinose <=> Sucrose. Raffinose + H2O <=> D-Galactose + Sucrose (R01103, EC 3.2.1.22). Catalysed by alpha-galactosidase: GLA (108805024).
  Melibiose <=> D-Glucose. Melibiose + H2O <=> D-Galactose + D-Glucose (R01101, EC 3.2.1.22). Catalysed by alpha-galactosidase: GLA.
  D-Gal alpha 1->6D-Gal alpha 1->6D-Glucose <=> D-Galactose. D-Gal alpha 1->6D-Gal alpha 1->6D-Glucose + H2O <=> D-Galactose + Melibiose (R05549, EC 3.2.1.22). Catalysed by alpha-galactosidase: GLA.
  Raffinose <=> Stachyose. Stachyose + H2O <=> Raffinose + D-Galactose (R03634, EC 3.2.1.22). Catalysed by alpha-galactosidase: GLA.
  1-Alkyl-2-acylglycerol <=> 1-Alkyl-2-acylglycerophosphoethanolamine. CDP-ethanolamine + 1-Alkyl-2-acylglycerol <=> CMP + 1-Alkyl-2-acylglycerophosphoethanolamine (R06364, EC 2.7.8.1). Catalysed by ethanolaminephosphotransferase: 108792229, SELENOI; choline/ethanolamine phosphotransferase: CEPT1.
  sn-Glycerol 3-phosphate <=> Glycerone phosphate. sn-Glycerol 3-phosphate + NAD+ <=> Glycerone phosphate + NADH + H+ (R00842, EC 1.1.1.8). Catalysed by glycerol-3-phosphate dehydrogenase (NAD+): GPD1 (108789981), GPD1L (108792875), 108803050.
  sn-Glycerol 3-phosphate <=> Glycerol. ATP + Glycerol <=> ADP + sn-Glycerol 3-phosphate (R00847, EC 2.7.1.30). Catalysed by glycerol kinase: GK (108790771).
  sn-Glycerol 3-phosphate <=> Glycerone phosphate. sn-Glycerol 3-phosphate + FAD <=> Glycerone phosphate + FADH2 (R00848, EC 1.1.5.3). Catalysed by glycerol-3-phosphate dehydrogenase: GPD2 (108784354).
  Acylglycerone phosphate <=> O-Alkylglycerone phosphate. Acylglycerone phosphate + Long-chain alcohol <=> O-Alkylglycerone phosphate + Long-chain acid anion (R04311, EC 2.5.1.26). Catalysed by alkyldihydroxyacetonephosphate synthase: AGPS (108788331).
  1-Alkyl-2-acetyl-sn-glycerol <=> 2-Acetyl-1-alkyl-sn-glycero-3-phosphocholine. CDP-choline + 1-Alkyl-2-acetyl-sn-glycerol <=> CMP + 2-Acetyl-1-alkyl-sn-glycero-3-phosphocholine (R04321, EC 2.7.8.2). Catalysed by diacylglycerol cholinephosphotransferase: CHPT1; choline/ethanolamine phosphotransferase: CEPT1.
  2-Acetyl-1-alkyl-sn-glycero-3-phosphocholine <=> 1-Organyl-2-lyso-sn-glycero-3-phosphocholine. Acetyl-CoA + 1-Organyl-2-lyso-sn-glycero-3-phosphocholine <=> CoA + 2-Acetyl-1-alkyl-sn-glycero-3-phosphocholine (R03437, EC 2.3.1.67). Catalysed by lysophosphatidylcholine acyltransferase / lyso-PAF acetyltransferase: LPCAT1 (108795131), LPCAT2 (108797887); lysophospholipid acyltransferase: LPCAT4 (108788452).
  1-Organyl-2-lyso-sn-glycero-3-phosphocholine <=> 1-Radyl-2-acyl-sn-glycero-3-phosphocholine. Acyl-CoA + 1-Organyl-2-lyso-sn-glycero-3-phosphocholine <=> CoA + 1-Radyl-2-acyl-sn-glycero-3-phosphocholine (R03438, EC 2.3.1.23). Catalysed by lysophosphatidylcholine acyltransferase / lyso-PAF acetyltransferase: LPCAT1, LPCAT2.
  1-Organyl-2-lyso-sn-glycero-3-phosphocholine <=> 1-Radyl-2-acyl-sn-glycero-3-phosphocholine. 1-Radyl-2-acyl-sn-glycero-3-phosphocholine + H2O <=> 1-Organyl-2-lyso-sn-glycero-3-phosphocholine + Carboxylate (R07387, EC 3.1.1.4). Catalysed by secretory phospholipase A2: PROCA1, PLA2G3, PLA2G1B, 108791727, 108797108, PLA2G12A, PLA2G12B, 108801127; cytosolic phospholipase A2: PLA2G4F, 108789917, 108793921, PLA2G4A; calcium-independent phospholipase A2: PLA2G6; HRAS-like suppressor 3: 108794251.
  2-Acetyl-1-alkyl-sn-glycero-3-phosphocholine <=> 1-Organyl-2-lyso-sn-glycero-3-phosphocholine. 2-Acetyl-1-alkyl-sn-glycero-3-phosphocholine + H2O <=> 1-Organyl-2-lyso-sn-glycero-3-phosphocholine + Acetate (R04452, EC 3.1.1.47). Catalysed by platelet-activating factor acetylhydrolase: 108792787, PLA2G7 (108795528); platelet-activating factor acetylhydrolase IB subunit alpha: PAFAH1B1 (108785102); platelet-activating factor acetylhydrolase IB subunit beta/gamma: PAFAH1B3 (108785662), PAFAH1B2 (108797074).
  1,2-Diacyl-sn-glycerol <=> Phosphatidate. ATP + 1,2-Diacyl-sn-glycerol <=> ADP + Phosphatidate (R02240, EC 2.7.1.107). Catalysed by diacylglycerol kinase (ATP): DGKE (108785070), DGKB (108788015), DGKI (108788726), DGKH (108790251), DGKA (108790519), DGKD (108793043), DGKQ (108796650), DGKZ (108797321).
  N-Acetyl-D-glucosamine 6-phosphate <=> D-Glucosamine 6-phosphate. N-Acetyl-D-glucosamine 6-phosphate + H2O <=> D-Glucosamine 6-phosphate + Acetate (R02059, EC 3.5.1.25). Catalysed by N-acetylglucosamine-6-phosphate deacetylase: AMDHD2 (108798313).
  cis-4-Hydroxy-D-proline <=> 1-Pyrroline-4-hydroxy-2-carboxylate. cis-4-Hydroxy-D-proline + Oxygen <=> 1-Pyrroline-4-hydroxy-2-carboxylate + Hydrogen peroxide (R04221, EC 1.4.3.3). Catalysed by D-amino-acid oxidase: DAO.
  3-(Methylthio)propanoate <=> 1,2-Dihydroxy-5-(methylthio)pent-1-en-3-one. 1,2-Dihydroxy-5-(methylthio)pent-1-en-3-one + Oxygen <=> 3-(Methylthio)propanoate + Formate + CO (R07363, EC 1.13.11.53). Catalysed by 1,2-dihydroxy-3-keto-5-methylthiopentene dioxygenase: ADI1.
  Ethylene oxide <=> Ethylene glycol. Ethylene oxide + H2O <=> Ethylene glycol (R05842, EC 3.3.2.10). Catalysed by soluble epoxide hydrolase / lipid-phosphate phosphatase: EPHX2 (108798538).
  Phytic acid <=> 1-Diphosinositol pentakisphosphate. ATP + Phytic acid <=> ADP + 1-Diphosinositol pentakisphosphate (R05799, EC 2.7.4.24). Catalysed by inositol-hexakisphosphate/diphosphoinositol-pentakisphosphate 1-kinase: PPIP5K1 (108795628), PPIP5K2 (108797619).
  1-Diphosinositol pentakisphosphate <=> 1D-myo-Inositol 1,5-bis(diphosphate) 2,3,4,6-tetrakisphosphate. ATP + 1-Diphosinositol pentakisphosphate <=> ADP + 1D-myo-Inositol 1,5-bis(diphosphate) 2,3,4,6-tetrakisphosphate (R10548, EC 2.7.4.21). Catalysed by inositol-hexakisphosphate 5-kinase: IP6K1 (108800231), IP6K2 (108804401).
  Phytic acid <=> 5-PP-InsP5. ATP + Phytic acid <=> ADP + 5-PP-InsP5 (R09087, EC 2.7.4.21). Catalysed by inositol-hexakisphosphate 5-kinase: IP6K1, IP6K2.
  5-PP-InsP5 <=> 1D-myo-Inositol 1,5-bis(diphosphate) 2,3,4,6-tetrakisphosphate. ATP + 5-PP-InsP5 <=> ADP + 1D-myo-Inositol 1,5-bis(diphosphate) 2,3,4,6-tetrakisphosphate (R08964, EC 2.7.4.24). Catalysed by inositol-hexakisphosphate/diphosphoinositol-pentakisphosphate 1-kinase: PPIP5K1, PPIP5K2.
  1-Acylglycerol <=> 1-Acyl-sn-glycerol 3-phosphate. ATP + 1-Acylglycerol <=> ADP + 1-Acyl-sn-glycerol 3-phosphate (R02757, EC 2.7.1.94). Catalysed by acylglycerol kinase: AGK (108793038).
  1-Acylglycerol <=> 1,2-Diacyl-sn-glycerol. Acyl-CoA + 1-Acylglycerol <=> CoA + 1,2-Diacyl-sn-glycerol (R03755, EC 2.3.1.22). Catalysed by 2-acylglycerol O-acyltransferase 1: MOGAT1 (108796932).
  1-Acylglycerol <=> 1,2-Diacyl-sn-glycerol. 2,3-Dehydroacyl-CoA + 1-Acylglycerol <=> CoA + 1,2-Diacyl-sn-glycerol (R03756, EC 2.3.1.22). Catalysed by 2-acylglycerol O-acyltransferase 1: MOGAT1.
  Lactosylceramide <=> Globotriaosylceramide. H2O + Globotriaosylceramide <=> D-Galactose + Lactosylceramide (R05961, EC 3.2.1.22). Catalysed by alpha-galactosidase: GLA.
  Globotriaosylceramide <=> Globoside. H2O + Globoside <=> N-Acetyl-D-galactosamine + Globotriaosylceramide (R05963, EC 3.2.1.52). Catalysed by hexosaminidase: HEXB.
  Galactosylgloboside <=> Monosialylgalactosylgloboside. CMP-N-acetylneuraminate + Galactosylgloboside <=> CMP + Monosialylgalactosylgloboside (R05967, EC 2.4.3.2). Catalysed by beta-galactoside alpha-2,3-sialyltransferase (sialyltransferase 4A): ST3GAL1; beta-galactoside alpha-2,3-sialyltransferase (sialyltransferase 4B): ST3GAL2.
  Monosialylgalactosylgloboside <=> V3(NeuAc)2-Gb5Cer. Monosialylgalactosylgloboside + CMP-N-acetylneuraminate <=> V3(NeuAc)2-Gb5Cer + CMP (R13175, EC 2.4.3.8). Catalysed by alpha-N-acetylneuraminate alpha-2,8-sialyltransferase (sialyltransferase 8A): ST8SIA1.
  Globoside <=> IV4-alpha-Gal-Gb4Cer. UDP-D-galactose + Globoside <=> UDP + IV4-alpha-Gal-Gb4Cer (R11376, EC 2.4.1.228). Catalysed by lactosylceramide 4-alpha-galactosyltransferase: A4GALT.
  NORint <=> NOR2 antigen. UDP-D-galactose + NORint <=> UDP + NOR2 antigen (R11377, EC 2.4.1.228). Catalysed by lactosylceramide 4-alpha-galactosyltransferase: A4GALT.
  GM3 <=> GM2. UDP-N-acetyl-D-galactosamine + GM3 <=> UDP + GM2 (R05939, EC 2.4.1.92). Catalysed by (N-Acetylneuraminyl)-galactosylglucosylceramide N-acetylgalactosaminyltransferase: B4GALNT1 (108802621).
  GM2 <=> GM1. UDP-D-galactose + GM2 <=> UDP + GM1 (R05941, EC 2.4.1.62). Catalysed by ganglioside galactosyltransferase: B3GALT4 (108788356).
  GM1 <=> GD1a. CMP-N-acetylneuraminate + GM1 <=> CMP + GD1a (R05942, EC 2.4.3.2). Catalysed by beta-galactoside alpha-2,3-sialyltransferase (sialyltransferase 4A): ST3GAL1; beta-galactoside alpha-2,3-sialyltransferase (sialyltransferase 4B): ST3GAL2.
  GD1a <=> GT1a. CMP-N-acetylneuraminate + GD1a <=> CMP + GT1a (R05943, EC 2.4.3.-). Catalysed by alpha-N-acetyl-neuraminate alpha-2,8-sialyltransferase (sialyltransferase 8E): ST8SIA5.
  GM2 <=> GM1. GM1 + H2O <=> GM2 + D-Galactose (R06010, EC 3.2.1.23). Catalysed by beta-galactosidase: GLB1.
  GM3 <=> GM2. GM2 + H2O <=> GM3 + N-Acetyl-D-galactosamine (R06004, EC 3.2.1.52). Catalysed by hexosaminidase: HEXB.
  GD3 <=> GD2. UDP-N-acetyl-D-galactosamine + GD3 <=> UDP + GD2 (R05946, EC 2.4.1.92). Catalysed by (N-Acetylneuraminyl)-galactosylglucosylceramide N-acetylgalactosaminyltransferase: B4GALNT1.
  GD2 <=> GD1b. UDP-D-galactose + GD2 <=> UDP + GD1b (R05948, EC 2.4.1.62). Catalysed by ganglioside galactosyltransferase: B3GALT4.
  GD1b <=> GT1b. CMP-N-acetylneuraminate + GD1b <=> CMP + GT1b (R05949, EC 2.4.3.2). Catalysed by beta-galactoside alpha-2,3-sialyltransferase (sialyltransferase 4A): ST3GAL1; beta-galactoside alpha-2,3-sialyltransferase (sialyltransferase 4B): ST3GAL2.
  GT1b <=> GQ1b. CMP-N-acetylneuraminate + GT1b <=> CMP + GQ1b (R05950, EC 2.4.99.-). Catalysed by alpha-N-acetyl-neuraminate alpha-2,8-sialyltransferase (sialyltransferase 8E): ST8SIA5.
  GT3 <=> GT2. UDP-N-acetyl-D-galactosamine + GT3 <=> UDP + GT2 (R05952, EC 2.4.1.92). Catalysed by (N-Acetylneuraminyl)-galactosylglucosylceramide N-acetylgalactosaminyltransferase: B4GALNT1.
  GT2 <=> GT1c. UDP-D-galactose + GT2 <=> UDP + GT1c (R05953, EC 2.4.1.62). Catalysed by ganglioside galactosyltransferase: B3GALT4.
  Choline phosphate <=> Choline. Choline phosphate + H2O <=> Choline + Orthophosphate (R06871, EC 3.1.3.75). Catalysed by phosphoethanolamine/phosphocholine phosphatase: PHOSPHO1 (108784014).
  Phosphatidylethanolamine <=> Phosphatidate. Phosphatidylethanolamine + H2O <=> Ethanolamine + Phosphatidate (R02051, EC 3.1.4.4). Catalysed by phospholipase D1/2: PLD1, 108800202; phospholipase D3/4: PLD3.
  Phosphatidylethanolamine <=> Phosphatidylserine. Phosphatidylethanolamine + L-Serine <=> Phosphatidylserine + Ethanolamine (R07376, EC 2.7.8.29). Catalysed by phosphatidylserine synthase 2: PTDSS2 (108797710).
  CDP-diacylglycerol <=> Phosphatidylglycerophosphate. CDP-diacylglycerol + sn-Glycerol 3-phosphate <=> CMP + Phosphatidylglycerophosphate (R01801, EC 2.7.8.5). Catalysed by CDP-diacylglycerol---glycerol-3-phosphate 3-phosphatidyltransferase: PGS1 (108801442).
  CDP-diacylglycerol + Phosphatidylglycerol <=> Cardiolipin. Phosphatidylglycerol + CDP-diacylglycerol <=> Cardiolipin + CMP (R02030, EC 2.7.8.41). Catalysed by cardiolipin synthase (CMP-forming): CRLS1 (108795302).
  D-Glucose 6-phosphate <=> D-Glucose. ATP + D-Glucose <=> ADP + D-Glucose 6-phosphate (R00299, EC 2.7.1.1, 2.7.1.2). Catalysed by hexokinase: HK3; glucokinase: GCK.
  D-Glucose 6-phosphate <=> D-Glucose. D-Glucose 6-phosphate + H2O <=> D-Glucose + Orthophosphate (R00303, EC 3.1.3.9). Catalysed by glucose-6-phosphatase: G6PC3, G6PC1.
  D-Glucose 6-phosphate <=> D-Fructose 6-phosphate (R00771, EC 5.3.1.9). Catalysed by glucose-6-phosphate isomerase: GPI.
  D-Glucose 6-phosphate <=> 1D-myo-Inositol 3-phosphate (R07324, EC 5.5.1.4). Catalysed by myo-inositol-1-phosphate synthase: ISYNA1 (108787837).
  D-Ornithine <=> 5-Amino-2-oxopentanoic acid. D-Ornithine + H2O + Oxygen <=> 5-Amino-2-oxopentanoic acid + Ammonia + Hydrogen peroxide (R02457, EC 1.4.3.3). Catalysed by D-amino-acid oxidase: DAO.
  Lactosylceramide <=> Glucosylceramide. Lactosylceramide + H2O <=> Glucosylceramide + D-Galactose (R03355, EC 3.2.1.23). Catalysed by beta-galactosidase: GLB1.
  Lactosylceramide <=> GA2. UDP-N-acetyl-D-galactosamine + Lactosylceramide <=> UDP + GA2 (R05938, EC 2.4.1.92). Catalysed by (N-Acetylneuraminyl)-galactosylglucosylceramide N-acetylgalactosaminyltransferase: B4GALNT1.
  GA2 <=> Asialo-GM1. UDP-D-galactose + GA2 <=> UDP + Asialo-GM1 (R05956, EC 2.4.1.62). Catalysed by ganglioside galactosyltransferase: B3GALT4.
